One subsystem of EMBL GEMs Kocuria palustris MU14 1, a genome-scale metabolic model of Kocuria palustris MU14 1: 5 reactions and 7 genes.
The model file names no subsystems; reactions are grouped by the subsystem or pathway that their identifiers have in BiGG, VMH, KEGG or MetaCyc, so a group may be only a fragment of its pathway.

1. Glutamine synthetase, EC 6.3.1.2
   ATP + L-Glutamate + Ammonium => ADP + L-Glutamine + H+ + Phosphate  (cytosol)
   Genes: WP_053447495.1 or WP_053448121.1

2. Glutaminase, EC 6.3.5.5
   L-Glutamine + H2O => L-Glutamate + Ammonium  (cytosol)
   Genes: WP_053446835.1

3. Glutamate dehydrogenase  NAD, EC 1.4.1.4
   L-Glutamate + H2O + NAD+ => 2-Oxoglutarate + H+ + NADH + Ammonium  (cytosol)
   Genes: WP_053446769.1

4. Glutamate dehydrogenase (NADP), EC 1.4.1.4
   L-Glutamate + H2O + NADP+ <=> 2-Oxoglutarate + H+ + NADPH + Ammonium  (cytosol)
   Genes: WP_006213764.1

5. Glutamate synthase (NADPH), EC 1.4.1.13
   2-Oxoglutarate + L-Glutamine + H+ + NADPH => 2 L-Glutamate + NADP+  (cytosol)
   Genes: JOE55_RS00955 [WP_006213211_1] and WP_053447359.1

Genes: WP_053447495.1, WP_053448121.1, WP_053446769.1, WP_006213764.1, WP_053446835.1, JOE55_RS00955, WP_053447359.1

Subsystem: Glutamate metabolism